Nicotinate and nicotinamide metabolism in an organism or community that the file does not name
Subsystem of SRR9274987.asm1 (Gibbons-Lab/2021_microbiome_course_data), a genome-scale metabolic model of an organism or community that the file does not name. It holds 3 reactions and 2 genes.
The model file names no subsystems; reactions are grouped by the subsystem or pathway that their identifiers have in BiGG, VMH, KEGG or MetaCyc, so a group may be only a fragment of its pathway.

1. L-aspartate oxidase (ASPO2), EC 1.4.1.21
   L-Aspartate + NAD+ -> 2 H+ + Iminoaspartate + NADH  (cytosol)
   Genes: k141_52_36

2. L-aspartate oxidase (ASPO2y), EC 1.4.1.21
   L-Aspartate + NADP+ -> 2 H+ + Iminoaspartate + NADPH  (cytosol)
   Genes: k141_52_36

3. NAPRTase (rev) (NAPRT), EC 2.4.2.11
   H+ + Nicotinate + 5-Phospho-alpha-D-ribose 1-diphosphate <-> Nicotinate D-ribonucleotide + Diphosphate  (cytosol)
   Genes: k141_18_73

Genes: k141_52_36, k141_18_73